Gut microbiome atlas model msp_0630: alpha-Linolenic acid metabolism
Organism: [Eubacterium] sp. CAG:161 (metagenomic species pangenome msp_0630)
3 reactions.
The model file names no subsystems; reactions are grouped by the subsystem or pathway that their identifiers have in BiGG, VMH, KEGG or MetaCyc, so a group may be only a fragment of its pathway.

- H2O + trans-2-Enoyl-OPC8-CoA → 3-Hydroxy-OPC8-CoA in the cytosol. rxn07679 (EC 4.2.1.17, 4.2.1.74), no gene assigned.
- H2O + trans-2-Enoyl-OPC6-CoA → 3-Hydroxy-OPC6-CoA in the cytosol. rxn07683 (EC 4.2.1.17, 4.2.1.74), no gene assigned.
- H2O + trans-2-Enoyl-OPC4-CoA → 3-Hydroxy-OPC4-CoA in the cytosol. rxn07687 (EC 4.2.1.17, 4.2.1.74), no gene assigned.